A KEGG organism pathway
Organism: Rhodococcus sp. NJ-530 (Prokaryotes > Bacteria > Actinomycetota > Rhodococcus)
The steps and any description are KEGG's general ones. This genome's genes are matched to them by orthology.
Only part of this genome's gene assignments is listed here.

Reactions:
- dTDP-glucose => dTDP-4-oxo-6-deoxy-D-glucose. dTDP-glucose <=> dTDP-4-oxo-6-deoxy-D-glucose + H2O (R06513, EC 4.2.1.46). Catalysed by dTDP-glucose 4,6-dehydratase: rfbB (EHW12_01215).

Name of this pathway: Acarbose and validamycin biosynthesis - Rhodococcus sp. NJ-530
KEGG pathway rhon00525
Class: Metabolism > Biosynthesis of other secondary metabolites
